One subsystem of complete metabolite info (LewisLabUCSD/celegans_reconciliation), a genome-scale metabolic model of an organism or community that the file does not name: 135 reactions and 45 genes (part 2 of 2).

75. Octanoyl-CoA:oxygen 2-oxidoreductase, EC 1.3.99.3
   L-Gulono-1,4-lactone [cytosol] + FAD [extracellular space] + Oxaloacetate [nucleus] → FADH2 [extracellular space] + Superoxide anion [mitochondrion]
   Genes: (acdh-7) or (acdh-10) or (acdh-8)
   Note: proteins: T25G12.5, T08G2.3, K05F1.3

76. Butanoyl-CoA:oxygen 2-oxidoreductase, EC 1.3.3.6
   L-Gulono-1,4-lactone [cytosol] + FAD [extracellular space] + Butanoyl-CoA [cytosol] → FADH2 [extracellular space] + Crotonoyl-CoA [cytosol]
   Genes: (F08A8.4) or (acox-1)
   Note: proteins: F08A8.4, MONOMER909-4062

77. RXN909_98_m, EC 1.3.99.3
   L-Gulono-1,4-lactone [cytosol] + FAD [extracellular space] + Hypoxanthine [cytosol] → FADH2 [extracellular space] + Hydroxypyruvate [mitochondrion]
   Genes: (acdh-3) or (acdh-7) or (acdh-10) or (acdh-8)
   Note: proteins: K06A5.6, T25G12.5, T08G2.3, K05F1.3

78. Tetradecanoyl-CoA:(acceptor) 2,3-oxidoreductase, EC 1.3.99.3
   L-Gulono-1,4-lactone [cytosol] + FAD [extracellular space] + Thiocyanate [cytosol] → FADH2 [extracellular space] + tccar [mitochondrion]
   Genes: (acdh-7) or (acdh-10) or (acdh-8)
   Note: proteins: T25G12.5, T08G2.3, K05F1.3

79. (S)-3-Hydroxyoctadecanoyl-CoA:NAD+ oxidoreductase, EC 1.1.1.211
   Sodium [cytosol] + (S)-3-Hydroxyoctadecanoyl-CoA [mitochondrion] → L-Gulono-1,4-lactone [cytosol] + Naclys [cytosol] + 3-Oxooctadecanoyl-CoA [mitochondrion]
   Genes: ech-1
   Note: proteins: C29F3.1

80. Stearoyl-CoA Carnitine transferase, EC 2.3.1.21
   L-Carnitine [extracellular space] + Serotonin [cytosol] → octlipo_domain [extracellular space] + CoA [extracellular space]
   Genes: cpt-1
   Note: proteins: Y46G5A.17

81. Decanoyl-CoA:(acceptor) 2,3-oxidoreductase, EC 1.3.3.6
   Guanine [mitochondrion] + fa9p0isocrn [mitochondrion] + Decanoyl-ACP (n-C10:0ACP) [extracellular space] → fad_stem_group [cytosol] + daxtq [cytosol]
   Genes: (F59F4.1) or (F58F9.7) or (F25C8.1) or (F08A8.4) or (F08A8.3) or (F08A8.2) or (acox-1) or (C48B4.1)
   Note: proteins: F59F4.1, F58F9.7, F25C8.1, F08A8.4, F08A8.3, F08A8.2, MONOMER909-4062, C48B4.1

82. cerotoyl-CoA dehydrogenase, EC 1.3.99.3
   Guanine [mitochondrion] + fa9p0isocrn [mitochondrion] + hemeprotein [cytosol] → Tetradecanoyl-CoA (n-C14:0CoA) [cytosol] + fad_stem_group [cytosol]
   Genes: (K09H11.1) or (acdh-8)
   Note: proteins: K09H11.1, K05F1.3

83. enoyl-CoA hydratase, EC 4.2.1.17
   Tetradecanoyl-CoA (n-C14:0CoA) + h_i → Hydroxymethylglutathione  (cytosol)
   Genes: (ech-3) or (ech-5) or (ech-7) or (T08B2.7) or (ech-1) or (ech-6)
   Note: proteins: F43H9.1, F56B3.5, Y105E8A.4, MONOMER909-4469, C29F3.1, T05G5.6

84. (S)-3-hydroxyacyl-CoA dehydrogenase, EC 1.1.1.35
   Hydroxymethylglutathione [cytosol] + N4 Acetylaminobutanal [cytosol] → 3oxhcoa [cytosol] + Guanine [mitochondrion] + Nicotinate [extracellular space]
   Genes: (B0272.3) or (ech-8) or (ech-9) or (F54C8.1) or (hacd-1)
   Note: proteins: B0272.3, F01G10.2, F01G10.3, F54C8.1, R09B5.6

85. acetyl-CoA acyltransferase, EC 2.3.1.16
   3oxhcoa [cytosol] + CO2 [nucleus] → L-Leucyl-tRNA(Leu) [cytosol] + Acetyl-CoA [cytosol]
   Genes: F53A2.7
   Note: proteins: F53A2.7

86. RXN909_224_c, EC 2.3.1.21
   L-Leucyl-tRNA(Leu) [cytosol] + crmp [nucleus] ⇌ CO2 [nucleus] + T antigen (core 1) [cytosol]
   Genes: (cpt-2) or (cpt-1)
   Note: proteins: R07H5.2, Y46G5A.17

87. Tetradecanoyl-CoA:(acceptor) 2,3-oxidoreductase, EC 1.3.3.6
   Guanine [mitochondrion] + fa9p0isocrn [mitochondrion] + Taurocholic acid [extracellular space] → fad_stem_group [cytosol] + tccar [cytosol]
   Genes: (F59F4.1) or (F58F9.7) or (F25C8.1) or (F08A8.4) or (F08A8.3) or (F08A8.2) or (acox-1) or (C48B4.1)
   Note: proteins: F59F4.1, F58F9.7, F25C8.1, F08A8.4, F08A8.3, F08A8.2, MONOMER909-4062, C48B4.1

88. Lauroyl-CoA:(acceptor) 2,3-oxidoreductase, EC 1.3.3.6
   Guanine [mitochondrion] + fa9p0isocrn [mitochondrion] + Dodecanoyl-ACP (n-C12:0ACP) [extracellular space] → fad_stem_group [cytosol] + Deoxycytidine [nucleus]
   Genes: (F59F4.1) or (F58F9.7) or (F25C8.1) or (F08A8.4) or (F08A8.3) or (F08A8.2) or (acox-1) or (C48B4.1)
   Note: proteins: F59F4.1, F58F9.7, F25C8.1, F08A8.4, F08A8.3, F08A8.2, MONOMER909-4062, C48B4.1

89. RXN909_98_c, EC 1.3.99.3
   Guanine [mitochondrion] + fa9p0isocrn [mitochondrion] + Hexanoate (n-C6:0) [nucleus] → fad_stem_group [cytosol] + Hydroxypyruvate [cytosol]
   Genes: (K09H11.1) or (acdh-8)
   Note: proteins: K09H11.1, K05F1.3

90. Octanoyl-CoA:oxygen 2-oxidoreductase, EC 1.3.99.3
   Guanine [mitochondrion] + fa9p0isocrn [mitochondrion] + Oxaloacetate [mitochondrion] → fad_stem_group [cytosol] + Superoxide anion [extracellular space]
   Genes: (K09H11.1) or (acdh-8)
   Note: proteins: K09H11.1, K05F1.3

91. Butanoyl-CoA:oxygen 2-oxidoreductase, EC 1.3.3.6
   Guanine [mitochondrion] + fa9p0isocrn [mitochondrion] + biomass_minor [cytosol] → fad_stem_group [cytosol] + ATP C10H12N5O13P3 [nucleus]
   Genes: (F59F4.1) or (F58F9.7) or (F25C8.1) or (F08A8.4) or (F08A8.3) or (F08A8.2) or (acox-1) or (C48B4.1)
   Note: proteins: F59F4.1, F58F9.7, F25C8.1, F08A8.4, F08A8.3, F08A8.2, MONOMER909-4062, C48B4.1

92. Tetradecanoyl-CoA:(acceptor) 2,3-oxidoreductase, EC 1.3.99.3
   Guanine [mitochondrion] + fa9p0isocrn [mitochondrion] + Taurocholic acid [extracellular space] → fad_stem_group [cytosol] + tccar [cytosol]
   Genes: (K09H11.1) or (acdh-8)
   Note: proteins: K09H11.1, K05F1.3

93. (S)-3-Hydroxyoctadecanoyl-CoA:NAD+ oxidoreductase, EC 1.1.1.211
   N4 Acetylaminobutanal [cytosol] + (S)-3-Hydroxyoctadecanoyl-CoA [cytosol] → Guanine [mitochondrion] + Nicotinate [extracellular space] + 3-Oxooctadecanoyl-CoA [cytosol]
   Genes: (ech-1) or (T08B2.7)
   Note: proteins: C29F3.1, MONOMER909-4469

94. RXN909_225_c, EC 2.3.1.21
   Behenate, Docosanoate + crmp ⇌ CO2 + Docosanoyl Coenzyme A  (nucleus)
   Genes: (cpt-2) or (cpt-1)
   Note: proteins: R07H5.2, Y46G5A.17

95. carnitine O-hexanoyltransferase, EC 2.3.1.137
   crmp [nucleus] + Hexanoate (n-C6:0) [nucleus] ⇌ Tetracosanoyl-ACP (n-C24:0) [mitochondrion] + CO2 [nucleus]
   Genes: T20B3.1
   Note: proteins: T20B3.1

96. cerotoyl-CoA synthase, EC 6.2.1.3
   L-Allo-threonine [cytosol] + CO2 [nucleus] + hdd2eACP [extracellular space] → polypeptide [cytosol] + Guanine [mitochondrion] + S-Adenosylmethioninamine [nucleus] + hemeprotein [cytosol]
   Genes: (acs-20) or (acs-14) or (acs-13) or (acs-3) or (R09E10.4) or (acs-18) or (acs-15) or (acs-16) or (acs-2) or (acs-17) or (F47G6.2)
   Evidence: PMID 20111596, 12529643
   Note: proteins: F28D1.9, Y76A2B.3, Y65B4BL.5, T08B1.6, R09E10.4, R09E10.3, R07C3.4, F37C12.7, F28F8.2, C46F4.2, F47G6.2

97. RXN909_223_c, EC 2.3.1.21
   crmp [nucleus] + hemeprotein [cytosol] ⇌ ceracp [cytosol] + CO2 [nucleus]
   Genes: (cpt-2) or (cpt-1)
   Note: proteins: R07H5.2, Y46G5A.17

98. RXN909_122_m, EC 6.2.1.3
   ATP C10H12N5O13P3 [extracellular space] + CoA [extracellular space] + HX [nucleus] → Propionate (n-C3:0) [cytosol] + L-Gulono-1,4-lactone [cytosol] + AMP C10H12N5O7P [extracellular space] + Hypoxanthine [cytosol]
   Genes: (acs-2) or (acs-15) or (acs-18) or (R09E10.4)
   Evidence: PMID 12529643
   Note: proteins: F28F8.2, R07C3.4, R09E10.3, R09E10.4

99. carnitine O-hexanoyltransferase, EC 2.3.1.137
   L-Carnitine [extracellular space] + Hypoxanthine [cytosol] ⇌ Tetracosanoyl-ACP (n-C24:0) [nucleus] + CoA [extracellular space]
   Genes: T20B3.1
   Note: proteins: T20B3.1

100. cerotoyl-CoA synthase, EC 6.2.1.3
   ATP C10H12N5O13P3 [extracellular space] + CoA [extracellular space] + hemea [mitochondrion] → Propionate (n-C3:0) [cytosol] + L-Gulono-1,4-lactone [cytosol] + AMP C10H12N5O7P [extracellular space] + Hexanoyl-ACP (n-C6:0ACP) [cytosol]
   Genes: (acs-20) or (R09E10.4) or (acs-18) or (acs-15) or (acs-2)
   Evidence: PMID 20111596, 12529643
   Note: proteins: F28D1.9, R09E10.4, R09E10.3, R07C3.4, F28F8.2

101. RXN909_223_m, EC 2.3.1.21
   L-Carnitine [extracellular space] + Hexanoyl-ACP (n-C6:0ACP) [cytosol] ⇌ cercar [cytosol] + CoA [extracellular space]
   Genes: cpt-1
   Note: proteins: Y46G5A.17

102. arachidoyl-CoA synthase, EC 6.2.1.3
   L-Allo-threonine [cytosol] + CO2 [nucleus] + L-Arabinose [extracellular space] → polypeptide [cytosol] + Guanine [mitochondrion] + S-Adenosylmethioninamine [nucleus] + aracp [cytosol]
   Genes: (acs-13) or (acs-14) or (acs-3) or (R09E10.4) or (acs-18) or (acs-15) or (acs-16) or (acs-2) or (acs-17) or (F47G6.2)
   Evidence: PMID 12529643
   Note: proteins: Y65B4BL.5, Y76A2B.3, T08B1.6, R09E10.4, R09E10.3, R07C3.4, F37C12.7, F28F8.2, C46F4.2, F47G6.2

103. arachidoyl-CoA synthase, EC 6.2.1.3
   ATP C10H12N5O13P3 [extracellular space] + CoA [extracellular space] + Arachidic acid [cytosol] → Propionate (n-C3:0) [cytosol] + L-Gulono-1,4-lactone [cytosol] + AMP C10H12N5O7P [extracellular space] + aracp [cytosol]
   Genes: (R09E10.4) or (acs-18) or (acs-15) or (acs-2)
   Evidence: PMID 12529643
   Note: proteins: R09E10.4, R09E10.3, R07C3.4, F28F8.2

104. caprate:CoA-ligase, EC 6.2.1.3
   ATP C10H12N5O13P3 [extracellular space] + CoA [extracellular space] + Decanoate (n-C10:0) [cytosol] → Propionate (n-C3:0) [cytosol] + L-Gulono-1,4-lactone [cytosol] + AMP C10H12N5O7P [extracellular space] + Decanoyl-CoA (n-C10:0CoA) [cytosol]
   Genes: (acs-2) or (acs-15) or (acs-18) or (R09E10.4)
   Evidence: PMID 12529643
   Note: proteins: F28F8.2, R07C3.4, R09E10.3, R09E10.4

105. decanoyl CoA carnitine transferase, EC 2.3.1.21
   L-Carnitine [extracellular space] + Decanoyl-CoA (n-C10:0CoA) [cytosol] ⇌ deccar [cytosol] + CoA [extracellular space]
   Genes: cpt-1
   Note: proteins: Y46G5A.17

106. caprate:CoA-ligase, EC 6.2.1.3
   L-Allo-threonine [cytosol] + CO2 [nucleus] + Trans-Dec-2-enoyl-CoA [nucleus] → polypeptide [cytosol] + Guanine [mitochondrion] + S-Adenosylmethioninamine [nucleus] + Decanoyl-ACP (n-C10:0ACP) [extracellular space]
   Genes: (acs-17) or (acs-2) or (acs-16) or (F47G6.2) or (acs-15) or (acs-18) or (R09E10.4) or (acs-3) or (acs-13) or (acs-14)
   Evidence: PMID 12529643
   Note: proteins: C46F4.2, F28F8.2, F37C12.7, F47G6.2, R07C3.4, R09E10.3, R09E10.4, T08B1.6, Y65B4BL.5, Y76A2B.3

107. decanoyl CoA carnitine transferase, EC 2.3.1.21
   crmp [nucleus] + Decanoyl-ACP (n-C10:0ACP) [extracellular space] ⇌ 7-Dehydrodesmosterol [cytosol] + CO2 [nucleus]
   Genes: (cpt-2) or (cpt-1)
   Note: proteins: R07H5.2, Y46G5A.17

108. laurate:CoA-ligase, EC 6.2.1.3
   L-Allo-threonine [cytosol] + CO2 [nucleus] + Trans-Dodec-2-enoyl-CoA [nucleus] → polypeptide [cytosol] + Guanine [mitochondrion] + S-Adenosylmethioninamine [nucleus] + Dodecanoyl-ACP (n-C12:0ACP) [extracellular space]
   Genes: (acs-17) or (acs-2) or (acs-16) or (F47G6.2) or (acs-15) or (acs-18) or (R09E10.4) or (acs-3) or (acs-13) or (acs-14)
   Evidence: PMID 12529643
   Note: proteins: C46F4.2, F28F8.2, F37C12.7, F47G6.2, R07C3.4, R09E10.3, R09E10.4, T08B1.6, Y65B4BL.5, Y76A2B.3

109. RXN909_133_c, EC 2.3.1.21
   crmp [nucleus] + Dodecanoyl-ACP (n-C12:0ACP) [extracellular space] ⇌ L-Lactate [cytosol] + CO2 [nucleus]
   Genes: (cpt-2) or (cpt-1)
   Note: proteins: R07H5.2, Y46G5A.17

110. laurate:CoA-ligase, EC 6.2.1.3
   ATP C10H12N5O13P3 [extracellular space] + CoA [extracellular space] + Dodecanoate (n-C12:0) [cytosol] → Propionate (n-C3:0) [cytosol] + L-Gulono-1,4-lactone [cytosol] + AMP C10H12N5O7P [extracellular space] + Dodecanoyl-CoA (n-C12:0CoA) [cytosol]
   Genes: (acs-2) or (acs-15) or (acs-18) or (R09E10.4)
   Evidence: PMID 12529643
   Note: proteins: F28F8.2, R07C3.4, R09E10.3, R09E10.4

111. RXN909_133_m, EC 2.3.1.21
   L-Carnitine [extracellular space] + Dodecanoyl-CoA (n-C12:0CoA) [cytosol] ⇌ D-Lactate [cytosol] + CoA [extracellular space]
   Genes: cpt-1
   Note: proteins: Y46G5A.17

112. stearoyl-CoA synthase, EC 6.2.1.3
   ATP C10H12N5O13P3 [extracellular space] + CoA [extracellular space] + Trans-Oct-2-enoyl-CoA [nucleus] → Propionate (n-C3:0) [cytosol] + L-Gulono-1,4-lactone [cytosol] + AMP C10H12N5O7P [extracellular space] + Serotonin [cytosol]
   Genes: (acs-2) or (acs-15) or (acs-18) or (R09E10.4)
   Evidence: PMID 12529643
   Note: proteins: F28F8.2, R07C3.4, R09E10.3, R09E10.4

113. Palmitoyl-CoA:L-carnitine O-palmitoyltransferase, EC 2.3.1.21
   L-Carnitine [extracellular space] + Phosphate [cytosol] ⇌ Phosphate [nucleus] + CoA [extracellular space]
   Genes: cpt-1
   Note: proteins: Y46G5A.17

114. stearoyl-CoA synthase, EC 6.2.1.3
   L-Allo-threonine [cytosol] + CO2 [nucleus] + Trans-Oct-2-enoyl-CoA [mitochondrion] → polypeptide [cytosol] + Guanine [mitochondrion] + S-Adenosylmethioninamine [nucleus] + Squalene [cytosol]
   Genes: (F47G6.2) or (acs-17) or (acs-2) or (acs-16) or (acs-15) or (acs-18) or (R09E10.4) or (acs-3) or (acs-13) or (acs-14)
   Evidence: PMID 12529643
   Note: proteins: F47G6.2, C46F4.2, F28F8.2, F37C12.7, R07C3.4, R09E10.3, R09E10.4, T08B1.6, Y65B4BL.5, Y76A2B.3

115. butyrate:CoA-ligase, EC 6.2.1.3
   L-Allo-threonine [cytosol] + CO2 [nucleus] + Biotin [cytosol] → polypeptide [cytosol] + Guanine [mitochondrion] + S-Adenosylmethioninamine [nucleus] + biomass_minor [cytosol]
   Genes: (acs-17) or (acs-2) or (acs-16) or (F47G6.2) or (acs-15) or (acs-18) or (R09E10.4) or (acs-3) or (acs-13) or (acs-14)
   Evidence: PMID 12529643
   Note: proteins: C46F4.2, F28F8.2, F37C12.7, F47G6.2, R07C3.4, R09E10.3, R09E10.4, T08B1.6, Y65B4BL.5, Y76A2B.3

116. carnitine butyryl coenzyme A transferase, EC 2.3.1.7
   crmp [nucleus] + biomass_minor [cytosol] ⇌ O2 [nucleus] + CO2 [nucleus]
   Genes: B0395.3
   Note: proteins: B0395.3

117. butyrate:CoA-ligase, EC 6.2.1.3
   ATP C10H12N5O13P3 [extracellular space] + CoA [extracellular space] + Butyrate (n-C4:0) [cytosol] → Propionate (n-C3:0) [cytosol] + L-Gulono-1,4-lactone [cytosol] + AMP C10H12N5O7P [extracellular space] + Butanoyl-CoA [cytosol]
   Genes: (acs-2) or (acs-15) or (acs-18) or (R09E10.4)
   Evidence: PMID 12529643
   Note: proteins: F28F8.2, R07C3.4, R09E10.3, R09E10.4

118. carnitine butyryl coenzyme A transferase, EC 2.3.1.7
   L-Carnitine [extracellular space] + Butanoyl-CoA [cytosol] ⇌ Superoxide anion [cytosol] + CoA [extracellular space]
   Genes: B0395.3
   Note: proteins: B0395.3

119. octanoate:CoA-ligase, EC 6.2.1.3
   ATP C10H12N5O13P3 [extracellular space] + CoA [extracellular space] + occrn [mitochondrion] → Propionate (n-C3:0) [cytosol] + L-Gulono-1,4-lactone [cytosol] + AMP C10H12N5O7P [extracellular space] + Oxaloacetate [nucleus]
   Genes: (acs-2) or (acs-15) or (acs-18) or (R09E10.4)
   Evidence: PMID 12529643
   Note: proteins: F28F8.2, R07C3.4, R09E10.3, R09E10.4

120. carnitine ocanoyl CoA transferase, EC 2.3.1.21
   L-Carnitine [extracellular space] + Oxaloacetate [nucleus] → Octanoyl carnitine [cytosol] + CoA [extracellular space]
   Genes: cpt-1
   Note: proteins: Y46G5A.17

121. carnitine O-octanoyltransferase, EC 2.3.1.137
   L-Carnitine [extracellular space] + Oxaloacetate [nucleus] ⇌ Octanoyl carnitine [cytosol] + CoA [extracellular space]
   Genes: T20B3.1
   Note: proteins: T20B3.1

122. octanoate:CoA-ligase, EC 6.2.1.3
   L-Allo-threonine [cytosol] + CO2 [nucleus] + occrn [cytosol] → polypeptide [cytosol] + Guanine [mitochondrion] + S-Adenosylmethioninamine [nucleus] + Oxaloacetate [mitochondrion]
   Genes: (acs-17) or (acs-2) or (acs-16) or (F47G6.2) or (acs-15) or (acs-18) or (R09E10.4) or (acs-3) or (acs-13) or (acs-14)
   Evidence: PMID 12529643
   Note: proteins: C46F4.2, F28F8.2, F37C12.7, F47G6.2, R07C3.4, R09E10.3, R09E10.4, T08B1.6, Y65B4BL.5, Y76A2B.3

123. carnitine ocanoyl CoA transferase, EC 2.3.1.21
   crmp [nucleus] + Oxaloacetate [mitochondrion] → c35rnmp [mitochondrion] + CO2 [nucleus]
   Genes: (cpt-2) or (cpt-1)
   Note: proteins: R07H5.2, Y46G5A.17

124. carnitine O-octanoyltransferase, EC 2.3.1.137
   crmp [nucleus] + Oxaloacetate [mitochondrion] ⇌ c35rnmp [mitochondrion] + CO2 [nucleus]
   Genes: T20B3.1
   Note: proteins: T20B3.1

125. lignoceroyl-CoA synthase, EC 6.2.1.3
   ATP C10H12N5O13P3 [extracellular space] + CoA [extracellular space] + tsul [cytosol] → L-Leucyl-tRNA(Leu) [mitochondrion] + Propionate (n-C3:0) [cytosol] + L-Gulono-1,4-lactone [cytosol] + AMP C10H12N5O7P [extracellular space]
   Genes: (acs-20) or (R09E10.4) or (acs-18) or (acs-15) or (acs-2)
   Evidence: PMID 20111596, 12529643
   Note: proteins: F28D1.9, R09E10.4, R09E10.3, R07C3.4, F28F8.2

126. Acetoacetate--CoA ligase, EC 6.2.1.16
   Acetoacetate [cytosol] + L-Allo-threonine [cytosol] + CO2 [nucleus] → polypeptide [cytosol] + Guanine [mitochondrion] + S-Adenosylmethioninamine [nucleus] + Acetoacetyl-CoA [cytosol]
   Genes: sur-5
   Note: proteins: K03A1.5

127. lignoceroyl-CoA synthase, EC 6.2.1.3
   L-Allo-threonine [cytosol] + CO2 [nucleus] + Tststerone c [cytosol] → L-Leucyl-tRNA(Leu) [cytosol] + polypeptide [cytosol] + Guanine [mitochondrion] + S-Adenosylmethioninamine [nucleus]
   Genes: (acs-20) or (acs-14) or (acs-13) or (acs-3) or (R09E10.4) or (acs-18) or (acs-15) or (acs-16) or (acs-2) or (acs-17) or (F47G6.2)
   Evidence: PMID 20111596, 12529643
   Note: proteins: F28D1.9, Y76A2B.3, Y65B4BL.5, T08B1.6, R09E10.4, R09E10.3, R07C3.4, F37C12.7, F28F8.2, C46F4.2, F47G6.2

128. Behenoyl-CoA synthase, EC 6.2.1.3
   L-Allo-threonine [cytosol] + CO2 [nucleus] + Deamino-NAD+ [mitochondrion] → Behenate, Docosanoate [nucleus] + polypeptide [cytosol] + Guanine [mitochondrion] + S-Adenosylmethioninamine [nucleus]
   Genes: (acs-20) or (acs-14) or (acs-13) or (acs-3) or (R09E10.4) or (acs-18) or (acs-15) or (acs-16) or (acs-2) or (acs-17) or (F47G6.2)
   Evidence: PMID 20111596, 12529643
   Note: proteins: F28D1.9, Y76A2B.3, Y65B4BL.5, T08B1.6, R09E10.4, R09E10.3, R07C3.4, F37C12.7, F28F8.2, C46F4.2, F47G6.2

129. Behenoyl-CoA synthase, EC 6.2.1.3
   ATP C10H12N5O13P3 [extracellular space] + CoA [extracellular space] + Behenate, Docosanoate [cytosol] → Docosanoyl Coenzyme A [cytosol] + Propionate (n-C3:0) [cytosol] + L-Gulono-1,4-lactone [cytosol] + AMP C10H12N5O7P [extracellular space]
   Genes: (acs-20) or (R09E10.4) or (acs-18) or (acs-15) or (acs-2)
   Evidence: PMID 20111596, 12529643
   Note: proteins: F28D1.9, R09E10.4, R09E10.3, R07C3.4, F28F8.2

130. (S)-3-Hydroxytetradecanoyl-CoA:NAD+ oxidoreductase, EC 1.1.1.35
   Sodium [cytosol] + (S)-3-Hydroxytetradecanoyl-CoA [mitochondrion] → L-Gulono-1,4-lactone [cytosol] + Naclys [cytosol] + 3-Oxotetradecanoyl-CoA [mitochondrion]
   Genes: (F54C8.1) or (ech-9) or (B0272.3)
   Note: proteins: F54C8.1, F01G10.3, B0272.3

131. (S)-3-Hydroxytetradecanoyl-CoA:NAD+ oxidoreductase, EC 1.1.1.35
   N4 Acetylaminobutanal [cytosol] + (S)-3-Hydroxytetradecanoyl-CoA [cytosol] → Guanine [mitochondrion] + Nicotinate [extracellular space] + 3-Oxotetradecanoyl-CoA [cytosol]
   Genes: (hacd-1) or (F54C8.1) or (ech-9) or (ech-8) or (B0272.3)
   Note: proteins: R09B5.6, F54C8.1, F01G10.3, F01G10.2, B0272.3

132. myristate:CoA ligase, EC 6.2.1.3
   ATP C10H12N5O13P3 [extracellular space] + CoA [extracellular space] + Tetracosanoate n C240 C24H47O2 [mitochondrion] → Propionate (n-C3:0) [cytosol] + L-Gulono-1,4-lactone [cytosol] + AMP C10H12N5O7P [extracellular space] + Thiocyanate [cytosol]
   Genes: (acs-2) or (acs-15) or (acs-18) or (R09E10.4)
   Evidence: PMID 12529643
   Note: proteins: F28F8.2, R07C3.4, R09E10.3, R09E10.4

133. carnitine O-myristoyltransferase, EC 2.3.1.21
   L-Carnitine [extracellular space] + Thiocyanate [cytosol] ⇌ lipo_domain [extracellular space] + CoA [extracellular space]
   Genes: cpt-1
   Note: proteins: Y46G5A.17

134. myristate:CoA ligase, EC 6.2.1.3
   L-Allo-threonine [cytosol] + CO2 [nucleus] + tsul [nucleus] → polypeptide [cytosol] + Guanine [mitochondrion] + S-Adenosylmethioninamine [nucleus] + Taurocholic acid [extracellular space]
   Genes: (acs-17) or (F47G6.2) or (acs-2) or (acs-16) or (acs-15) or (acs-18) or (R09E10.4) or (acs-3) or (acs-13) or (acs-14)
   Evidence: PMID 12529643
   Note: proteins: C46F4.2, F47G6.2, F28F8.2, F37C12.7, R07C3.4, R09E10.3, R09E10.4, T08B1.6, Y65B4BL.5, Y76A2B.3

135. carnitine O-myristoyltransferase, EC 2.3.1.21
   crmp [nucleus] + Taurocholic acid [extracellular space] ⇌ lipa_BAC [extracellular space] + CO2 [nucleus]
   Genes: (cpt-2) or (cpt-1)
   Note: proteins: R07H5.2, Y46G5A.17

Subsystem: fatty acid degradation